GintestinalisAssemblageBGS_B (maureencarey/paradigm): Transport (part 1 of 2)
Organism: an organism or community that the file does not name
144 reactions and 27 genes.
The model file names no subsystems; reactions are grouped by the subsystem or pathway that their identifiers have in BiGG, VMH, KEGG or MetaCyc, so a group may be only a fragment of its pathway.

1. Inositol transport in via proton symport
   H+ [extracellular space] + Myo-Inositol [extracellular space] => H+ [cytosol] + Myo-Inositol [cytosol]
   Genes: GSB_150551-t26_1-p1

2. L-carnitine transport via ABC system
   ATP [cytosol] + L-Carnitine [extracellular space] + H2O [cytosol] => ADP [cytosol] + L-Carnitine [cytosol] + H+ [cytosol] + Phosphate [cytosol]
   Genes: GSB_8227-t26_1-p1

3. D-fructose transport via PEP:Pyr PTS
   D-Fructose [extracellular space] + Phosphoenolpyruvate [cytosol] => D-Fructose 1-phosphate [cytosol] + Pyruvate [cytosol]
   Genes: GSB_9909-t26_1-p1

4. Molybdate transport via ABC system, EC 3.6.3.29
   ATP [cytosol] + H2O [cytosol] + Molybdate [extracellular space] => ADP [cytosol] + H+ [cytosol] + Molybdate [cytosol] + Phosphate [cytosol]
   Genes: GSB_42048-t26_1-p1

5. Sulfate transport via ABC system, EC 3.6.3.25
   ATP [cytosol] + H2O [cytosol] + Sulfate [extracellular space] => ADP [cytosol] + H+ [cytosol] + Phosphate [cytosol] + Sulfate [cytosol]
   Genes: GSB_150741-t26_1-p1 or GSB_42048-t26_1-p1

6. Thiosulfate transport via ABC system, EC 3.6.3.25
   ATP [cytosol] + H2O [cytosol] + Thiosulfate [extracellular space] => ADP [cytosol] + H+ [cytosol] + Phosphate [cytosol] + Thiosulfate [cytosol]
   Genes: GSB_150741-t26_1-p1 or GSB_42048-t26_1-p1

7. D-methionine transport via ABC system
   ATP [cytosol] + H2O [cytosol] + D-Methionine [extracellular space] => ADP [cytosol] + H+ [cytosol] + D-Methionine [cytosol] + Phosphate [cytosol]
   Genes: GSB_16592-t26_1-p1

8. Proline betaine transport in via ABC system, EC 3.6.3.32
   ATP [cytosol] + H2O [cytosol] + Proline betaine [extracellular space] => ADP [cytosol] + H+ [cytosol] + Phosphate [cytosol] + Proline betaine [cytosol]
   Genes: GSB_17165-t26_1-p1

9. Phosphate transport via ABC system, EC 3.6.3.27
   ATP [cytosol] + H2O [cytosol] + Phosphate [extracellular space] => ADP [cytosol] + H+ [cytosol] + 2 Phosphate [cytosol]
   Genes: GSB_8227-t26_1-p1

10. Spermidine transport via ABC system, EC 3.6.3.31
   ATP [cytosol] + H2O [cytosol] + Spermidine [extracellular space] => ADP [cytosol] + H+ [cytosol] + Phosphate [cytosol] + Spermidine [cytosol]
   Genes: GSB_16605-t26_1-p1 or GSB_42048-t26_1-p1

11. Iron (III) transport via ABC system, EC 3.6.3.30
   ATP [cytosol] + Iron (Fe3+) [extracellular space] + H2O [cytosol] => ADP [cytosol] + Iron (Fe3+) [cytosol] + H+ [cytosol] + Phosphate [cytosol]
   Genes: GSB_152851-t26_1-p1 or GSB_7662-t26_1-p1

12. Putrescine transport via ABC system, EC 3.6.3.31
   ATP [cytosol] + H2O [cytosol] + Putrescine [extracellular space] => ADP [cytosol] + H+ [cytosol] + Phosphate [cytosol] + Putrescine [cytosol]
   Genes: GSB_16605-t26_1-p1

13. Na+/K+ Exchanging ATPase, EC 3.6.3.9
   ATP [cytosol] + H2O [cytosol] + Potassium [extracellular space] + Sodium [cytosol] => ADP [cytosol] + H+ [cytosol] + Potassium [cytosol] + Sodium [extracellular space] + Phosphate [cytosol]
   Genes: GSB_96670-t26_1-p1

14. Inositol transport in via ABC transport
   ATP [cytosol] + H2O [cytosol] + Myo-Inositol [extracellular space] => ADP [cytosol] + H+ [cytosol] + Myo-Inositol [cytosol] + Phosphate [cytosol]
   Genes: GSB_7662-t26_1-p1

15. Arsenobetaine transport in via ABC system
   ARSENOBETAINE C5H11AsO2 [extracellular space] + ATP [cytosol] + H2O [cytosol] => ADP [cytosol] + ARSENOBETAINE C5H11AsO2 [cytosol] + H+ [cytosol] + Phosphate [cytosol]
   Genes: GSB_17165-t26_1-p1

16. Calcium efflux  via ABC system, EC 3.6.3.8
   ATP [cytosol] + Calcium [cytosol] + H2O [cytosol] => ADP [cytosol] + Calcium [extracellular space] + H+ [cytosol] + Phosphate [cytosol]
   Genes: GSB_32658-t26_1-p1

17. Ferrichrome transport via ABC system
   ATP [cytosol] + Ferrichrome C24H38FeN9O11 [extracellular space] + H2O [cytosol] => ADP [cytosol] + Ferrichrome C24H38FeN9O11 [cytosol] + H+ [cytosol] + Phosphate [cytosol]
   Genes: GSB_16605-t26_1-p1 or GSB_9741-t26_1-p1

18. Choline transport via ABC system
   ATP [cytosol] + Choline [extracellular space] + H2O [cytosol] => ADP [cytosol] + Choline [cytosol] + H+ [cytosol] + Phosphate [cytosol]
   Genes: GSB_8227-t26_1-p1

19. Cobalt transport via ABC system
   ATP [cytosol] + Co2+ [extracellular space] + H2O [cytosol] => ADP [cytosol] + Co2+ [cytosol] + H+ [cytosol] + Phosphate [cytosol]
   Genes: GSB_9741-t26_1-p1

20. L-proline transport via ABC system
   ATP [cytosol] + H2O [cytosol] + L-Proline [extracellular space] => ADP [cytosol] + H+ [cytosol] + Phosphate [cytosol] + L-Proline [cytosol]
   Genes: GSB_8227-t26_1-p1 or GSB_87446-t26_1-p1

21. L-glutamine transport via ABC system, EC 3.6.3.21
   ATP [cytosol] + L-Glutamine [extracellular space] + H2O [cytosol] => ADP [cytosol] + L-Glutamine [cytosol] + H+ [cytosol] + Phosphate [cytosol]
   Genes: GSB_87446-t26_1-p1

22. Taurine transport via ABC system, EC 3.6.3.36
   ATP [cytosol] + H2O [cytosol] + Taurine C2H7NO3S [extracellular space] => ADP [cytosol] + H+ [cytosol] + Phosphate [cytosol] + Taurine C2H7NO3S [cytosol]
   Genes: GSB_152851-t26_1-p1

23. Ferroxamine transport via ABC system
   ATP [cytosol] + Ferroxamine C25H46FeN6O8 [extracellular space] + H2O [cytosol] => ADP [cytosol] + Ferroxamine C25H46FeN6O8 [cytosol] + H+ [cytosol] + Phosphate [cytosol]
   Genes: GSB_9741-t26_1-p1

24. Iron (II) transport via ABC system
   ATP [cytosol] + Fe2+ [extracellular space] + H2O [cytosol] => ADP [cytosol] + Fe2+ [cytosol] + H+ [cytosol] + Phosphate [cytosol]
   Genes: GSB_16200-t26_1-p1

25. Glycine betaine transport via ABC system
   ATP [cytosol] + Glycine betaine [extracellular space] + H2O [cytosol] => ADP [cytosol] + Glycine betaine [cytosol] + H+ [cytosol] + Phosphate [cytosol]
   Genes: GSB_17165-t26_1-p1 or GSB_8227-t26_1-p1 or GSB_87446-t26_1-p1

26. L-methionine transport via ABC system
   ATP [cytosol] + H2O [cytosol] + L-Methionine [extracellular space] => ADP [cytosol] + H+ [cytosol] + L-Methionine [cytosol] + Phosphate [cytosol]
   Genes: GSB_16592-t26_1-p1

27. Magnesium transport via ABC system, EC 3.6.3.2
   ATP [cytosol] + H2O [cytosol] + Magnesium [extracellular space] => ADP [cytosol] + H+ [cytosol] + Magnesium [cytosol] + Phosphate [cytosol]
   Genes: GSB_32658-t26_1-p1

28. Nickel transport via ABC system, EC 3.6.3.24
   ATP [cytosol] + H2O [cytosol] + Nickel [extracellular space] => ADP [cytosol] + H+ [cytosol] + Nickel [cytosol] + Phosphate [cytosol]
   Genes: GSB_16592-t26_1-p1

29. H+-exporting ATPase, EC 3.6.3.6
   ATP [cytosol] + H2O [cytosol] + H+ [cytosol] => ADP [cytosol] + 2 H+ [extracellular space] + Phosphate [cytosol]
   Genes: GSB_12216-t26_1-p1

30. Cadmium transport out via ABC system, EC 3.6.3.3, 3.6.3.46
   ATP [cytosol] + Cadmium [cytosol] + H2O [cytosol] => ADP [cytosol] + Cadmium [extracellular space] + H+ [cytosol] + Phosphate [cytosol]
   Genes: GSB_16958-t26_1-p1 or GSB_96670-t26_1-p1

31. D-mannose transport via PEP:Pyr PTS
   D-Mannose [extracellular space] + Phosphoenolpyruvate [cytosol] => D-Mannose 6-phosphate [cytosol] + Pyruvate [cytosol]

32. Galactitol transport via PEP:Pyr PTS
   Galactitol [extracellular space] + Phosphoenolpyruvate [cytosol] => Galactitol 1-phosphate [cytosol] + Pyruvate [cytosol]

33. D-glucose transport via PEP:Pyr PTS
   D-Glucose [extracellular space] + Phosphoenolpyruvate [cytosol] => D-Glucose 6-phosphate [cytosol] + Pyruvate [cytosol]

34. Maltotriose transport via ABC system, EC 3.6.3
   ATP [cytosol] + H2O [cytosol] + Maltotriose [extracellular space] => ADP [cytosol] + H+ [cytosol] + Maltotriose [cytosol] + Phosphate [cytosol]

35. Maltohexaose transport via ABC system
   ATP [cytosol] + H2O [cytosol] + Maltohexaose [extracellular space] => ADP [cytosol] + H+ [cytosol] + Maltohexaose [cytosol] + Phosphate [cytosol]

36. Sodium proton antiporter (H:NA is 2)
   2 H+ [extracellular space] + Sodium [cytosol] => 2 H+ [cytosol] + Sodium [extracellular space]

37. D-glucosamine transport via PEP:Pyr PTS
   D-Glucosamine [extracellular space] + Phosphoenolpyruvate [cytosol] => D-Glucosamine 6-phosphate [cytosol] + Pyruvate [cytosol]

38. Hexadecanoate transport via proton symport
   H+ [extracellular space] + Hexadecanoate (n-C16:0) [extracellular space] => H+ [cytosol] + Hexadecanoate (n-C16:0) [cytosol]

39. Choline sulfate transport in via ABC system
   ATP [cytosol] + Choline sulfate [extracellular space] + H2O [cytosol] => ADP [cytosol] + Choline sulfate [cytosol] + H+ [cytosol] + Phosphate [cytosol]

40. Zinc transport via ABC system, EC 3.6.3.5
   ATP [cytosol] + H2O [cytosol] + Zinc [extracellular space] => ADP [cytosol] + H+ [cytosol] + Phosphate [cytosol] + Zinc [cytosol]

41. Crotonobetaine transport in via ABC system
   ATP [cytosol] + Crotonobetaine [extracellular space] + H2O [cytosol] => ADP [cytosol] + Crotonobetaine [cytosol] + H+ [cytosol] + Phosphate [cytosol]

42. Mannitol transport via PEP:Pyr PTS
   D-Mannitol [extracellular space] + Phosphoenolpyruvate [cytosol] => D-Mannitol 1-phosphate [cytosol] + Pyruvate [cytosol]

43. L-leucine transport via ABC system
   ATP [cytosol] + H2O [cytosol] + L-Leucine [extracellular space] => ADP [cytosol] + H+ [cytosol] + L-Leucine [cytosol] + Phosphate [cytosol]

44. Trehalose transport via PEP:Pyr PTS, EC 2.7.1.69
   Phosphoenolpyruvate [cytosol] + Trehalose [extracellular space] => Pyruvate [cytosol] + Alpha,alpha'-Trehalose 6-phosphate [cytosol]

45. L-valine transport via ABC system
   ATP [cytosol] + H2O [cytosol] + L-Valine [extracellular space] => ADP [cytosol] + H+ [cytosol] + Phosphate [cytosol] + L-Valine [cytosol]

46. Maltose transport via ABC system, EC 3.6.3.19
   ATP [cytosol] + H2O [cytosol] + Maltose [extracellular space] => ADP [cytosol] + H+ [cytosol] + Maltose [cytosol] + Phosphate [cytosol]

47. Bicarbonate transport via ABC
   ATP [cytosol] + H2O [cytosol] + Bicarbonate [extracellular space] => ADP [cytosol] + H+ [cytosol] + Bicarbonate [cytosol] + Phosphate [cytosol]

48. Sucrose transport via PEP:Pyr PTS
   Phosphoenolpyruvate [cytosol] + Sucrose [extracellular space] => Pyruvate [cytosol] + Sucrose 6-phosphate [cytosol]

49. N-Acetyl-D-glucosamine transport via PEP:Pyr PTS
   N-Acetyl-D-glucosamine [extracellular space] + Phosphoenolpyruvate [cytosol] => N-Acetyl-D-glucosamine 6-phosphate [cytosol] + Pyruvate [cytosol]

50. D-xylose transport in via proton symport
   H+ [extracellular space] + D-Xylose [extracellular space] => H+ [cytosol] + D-Xylose [cytosol]

51. Manganese transport in via proton symport
   H+ [extracellular space] + Manganese [extracellular space] => H+ [cytosol] + Manganese [cytosol]

52. L-isoleucine transport via ABC system
   ATP [cytosol] + H2O [cytosol] + L-Isoleucine [extracellular space] => ADP [cytosol] + H+ [cytosol] + L-Isoleucine [cytosol] + Phosphate [cytosol]

53. ATP synthase three protons for one ATP
   ADP [cytosol] + 3 H+ [extracellular space] + Phosphate [cytosol] => ATP [cytosol] + H2O [cytosol] + 2 H+ [cytosol]

54. L-alanine transport via ABC system
   L-Alanine [extracellular space] + ATP [cytosol] + H2O [cytosol] => ADP [cytosol] + L-Alanine [cytosol] + H+ [cytosol] + Phosphate [cytosol]

55. L-histidine transport via ABC system, EC 3.6.3.21
   ATP [cytosol] + H2O [cytosol] + L-Histidine [extracellular space] => ADP [cytosol] + H+ [cytosol] + L-Histidine [cytosol] + Phosphate [cytosol]

56. L-cysteine transport via ABC system, EC 3.6.3.21
   ATP [cytosol] + L-Cysteine [extracellular space] + H2O [cytosol] => ADP [cytosol] + L-Cysteine [cytosol] + H+ [cytosol] + Phosphate [cytosol]

57. D-glucose transport via ABC system, EC 3.6.3.17
   ATP [cytosol] + D-Glucose [extracellular space] + H2O [cytosol] => ADP [cytosol] + D-Glucose [cytosol] + H+ [cytosol] + Phosphate [cytosol]

58. Maltose transport via PEP:Pyr PTS
   Maltose [extracellular space] + Phosphoenolpyruvate [cytosol] => Maltose 6'-phosphate [cytosol] + Pyruvate [cytosol]

59. Manganese transport via ABC system, EC 3.6.3.35
   ATP [cytosol] + H2O [cytosol] + Manganese [extracellular space] => ADP [cytosol] + H+ [cytosol] + Manganese [cytosol] + Phosphate [cytosol]

60. Heme transport via ABC system, EC 3.6.3.41
   ATP [cytosol] + H2O [cytosol] + Protoheme C34H30FeN4O4 [extracellular space] => ADP [cytosol] + H+ [cytosol] + Protoheme C34H30FeN4O4 [cytosol] + Phosphate [cytosol]

61. Arbutin transport via PEPPyr PTS
   Arbutin [extracellular space] + Phosphoenolpyruvate [cytosol] => Arbutin 6-phosphate [cytosol] + Pyruvate [cytosol]

62. Phosphatidate transport via ABC system (n-C16:0, periplasm)
   ATP [cytosol] + H2O [cytosol] + 1,2-dihexadecanoyl-sn-glycerol 3-phosphate [cytosol] => ADP [cytosol] + H+ [cytosol] + 1,2-dihexadecanoyl-sn-glycerol 3-phosphate [extracellular space] + Phosphate [cytosol]
   Genes: GSB_115052-t26_1-p1 or GSB_154183-t26_1-p1 or GSB_17132-t26_1-p1

63. Iron transport from ferric-dicitrate via ABC system (periplasm)
   ATP [cytosol] + Fe(III)dicitrate [extracellular space] + H2O [cytosol] => ADP [cytosol] + 2 Citrate [cytosol] + Iron (Fe3+) [cytosol] + H+ [cytosol] + Phosphate [cytosol]
   Genes: GSB_16605-t26_1-p1

64. Phosphatidylserine transport via ABC system (n-C14:1, periplasm)
   ATP [cytosol] + H2O [cytosol] + Phosphatidylserine (ditetradec-7-enoyl, n-C14:1) [cytosol] => ADP [cytosol] + H+ [cytosol] + Phosphate [cytosol] + Phosphatidylserine (ditetradec-7-enoyl, n-C14:1) [extracellular space]
   Genes: GSB_17132-t26_1-p1

65. Phosphatidylserine transport via ABC system (n-C16:1, periplasm)
   ATP [cytosol] + H2O [cytosol] + Phosphatidylserine (dihexadec-9-enoyl, n-C16:1) [cytosol] => ADP [cytosol] + H+ [cytosol] + Phosphate [cytosol] + Phosphatidylserine (dihexadec-9-enoyl, n-C16:1) [extracellular space]
   Genes: GSB_17132-t26_1-p1

66. Phosphatidylethanolamine transport via ABC system (n-C14:0, periplasm)
   ATP [cytosol] + H2O [cytosol] + Phosphatidylethanolamine (ditetradecanoyl, n-C14:0) [cytosol] => ADP [cytosol] + H+ [cytosol] + Phosphatidylethanolamine (ditetradecanoyl, n-C14:0) [extracellular space] + Phosphate [cytosol]
   Genes: GSB_115052-t26_1-p1 or GSB_154183-t26_1-p1 or GSB_17132-t26_1-p1

67. Tungstate transport via ABC system (periplasm)
   ATP [cytosol] + H2O [cytosol] + Tungstate [extracellular space] => ADP [cytosol] + H+ [cytosol] + Phosphate [cytosol] + Tungstate [cytosol]
   Genes: GSB_42048-t26_1-p1

68. Phosphatidylethanolamine transport via ABC system (n-C16:0, periplasm)
   ATP [cytosol] + H2O [cytosol] + Phosphatidylethanolamine (dihexadecanoyl, n-C16:0) [cytosol] => ADP [cytosol] + H+ [cytosol] + Phosphatidylethanolamine (dihexadecanoyl, n-C16:0) [extracellular space] + Phosphate [cytosol]
   Genes: GSB_115052-t26_1-p1 or GSB_154183-t26_1-p1 or GSB_17132-t26_1-p1

69. Phosphatidylethanolamine transport via ABC system (n-C16:1, periplasm)
   ATP [cytosol] + H2O [cytosol] + Phosphatidylethanolamine (dihexadec-9enoyl, n-C16:1) [cytosol] => ADP [cytosol] + H+ [cytosol] + Phosphatidylethanolamine (dihexadec-9enoyl, n-C16:1) [extracellular space] + Phosphate [cytosol]
   Genes: GSB_115052-t26_1-p1 or GSB_154183-t26_1-p1 or GSB_17132-t26_1-p1

70. Phosphatidylglycerol transport via ABC system (n-C16:0, periplasm)
   ATP [cytosol] + H2O [cytosol] + Phosphatidylglycerol (dihexadecanoyl, n-C16:0) [cytosol] => ADP [cytosol] + H+ [cytosol] + Phosphatidylglycerol (dihexadecanoyl, n-C16:0) [extracellular space] + Phosphate [cytosol]
   Genes: GSB_115052-t26_1-p1 or GSB_154183-t26_1-p1 or GSB_17132-t26_1-p1

71. O16 antigen (x4) core oligosaccharide lipid A transport via ABC system (periplasm to extracellular)
   ATP [cytosol] + H2O [cytosol] + (O16 antigen)x4 core oligosaccharide lipid A [extracellular space] => ADP [cytosol] + H+ [cytosol] + (O16 antigen)x4 core oligosaccharide lipid A [cytosol] + Phosphate [cytosol]
   Genes: GSB_3470-t26_1-p1 or GSB_8227-t26_1-p1

72. Phosphatidylglycerol transport via ABC system (n-C12:0, periplasm)
   ATP [cytosol] + H2O [cytosol] + Phosphatidylglycerol (didodecanoyl, n-C12:0) [cytosol] => ADP [cytosol] + H+ [cytosol] + Phosphatidylglycerol (didodecanoyl, n-C12:0) [extracellular space] + Phosphate [cytosol]
   Genes: GSB_115052-t26_1-p1 or GSB_154183-t26_1-p1 or GSB_17132-t26_1-p1

73. Chitobiose transport via PTS
   Chitobiose [extracellular space] + Phosphoenolpyruvate [cytosol] => Chitobiose-6-phosphate [cytosol] + Pyruvate [cytosol]
   Genes: GSB_17132-t26_1-p1 or GSB_9909-t26_1-p1

74. Chitobiose transport via PEP:Pyr PTS (periplasm)
   N,N'-diacetylchitobiose [extracellular space] + Phosphoenolpyruvate [cytosol] => Diacetylchitobiose-6-phosphate [cytosol] + Pyruvate [cytosol]
   Genes: GSB_9909-t26_1-p1

75. Phosphatidylglycerophosphate transport via ABC system (n-C12:0, periplasm)
   ATP [cytosol] + H2O [cytosol] + Phosphatidylglycerophosphate (didodecanoyl, n-C12:0) [cytosol] => ADP [cytosol] + H+ [cytosol] + Phosphatidylglycerophosphate (didodecanoyl, n-C12:0) [extracellular space] + Phosphate [cytosol]
   Genes: GSB_115052-t26_1-p1 or GSB_154183-t26_1-p1 or GSB_17132-t26_1-p1

76. Phosphatidylglycerol transport via ABC system (n-C14:0, periplasm)
   ATP [cytosol] + H2O [cytosol] + Phosphatidylglycerol (ditetradecanoyl, n-C14:0) [cytosol] => ADP [cytosol] + H+ [cytosol] + Phosphatidylglycerol (ditetradecanoyl, n-C14:0) [extracellular space] + Phosphate [cytosol]
   Genes: GSB_115052-t26_1-p1 or GSB_154183-t26_1-p1 or GSB_17132-t26_1-p1

77. Phosphatidylglycerophosphate transport via ABC system (n-C14:1, periplasm)
   ATP [cytosol] + H2O [cytosol] + Phosphatidylglycerophosphate (ditetradec-7-enoyl, n-C14:1) [cytosol] => ADP [cytosol] + H+ [cytosol] + Phosphatidylglycerophosphate (ditetradec-7-enoyl, n-C14:1) [extracellular space] + Phosphate [cytosol]
   Genes: GSB_115052-t26_1-p1 or GSB_154183-t26_1-p1 or GSB_17132-t26_1-p1

78. Phosphatidylglycerol transport via ABC system (n-C18:1, periplasm)
   ATP [cytosol] + H2O [cytosol] + Phosphatidylglycerol (dioctadec-11-enoyl, n-C18:1) [cytosol] => ADP [cytosol] + H+ [cytosol] + Phosphatidylglycerol (dioctadec-11-enoyl, n-C18:1) [extracellular space] + Phosphate [cytosol]
   Genes: GSB_115052-t26_1-p1 or GSB_154183-t26_1-p1 or GSB_17132-t26_1-p1

79. Phosphatidylglycerophosphate transport via ABC system (n-C16:1, periplasm)
   ATP [cytosol] + H2O [cytosol] + Phosphatidylglycerophosphate (dihexadec-9-enoyl, n-C16:1) [cytosol] => ADP [cytosol] + H+ [cytosol] + Phosphatidylglycerophosphate (dihexadec-9-enoyl, n-C16:1) [extracellular space] + Phosphate [cytosol]
   Genes: GSB_115052-t26_1-p1 or GSB_154183-t26_1-p1 or GSB_17132-t26_1-p1

80. Phosphatidylglycerophosphate transport via ABC system (n-C18:0, periplasm)
   ATP [cytosol] + H2O [cytosol] + Phosphatidylglycerophosphate (dioctadecanoyl, n-C18:0) [cytosol] => ADP [cytosol] + H+ [cytosol] + Phosphatidylglycerophosphate (dioctadecanoyl, n-C18:0) [extracellular space] + Phosphate [cytosol]
   Genes: GSB_115052-t26_1-p1 or GSB_154183-t26_1-p1 or GSB_17132-t26_1-p1

81. Core oligosaccharide lipid A diphosphate transport via ABC system (periplasm to extracellular)
   ATP [cytosol] + Core oligosaccharide lipid A diphosphate [extracellular space] + H2O [cytosol] => ADP [cytosol] + Core oligosaccharide lipid A diphosphate [cytosol] + H+ [cytosol] + Phosphate [cytosol]
   Genes: GSB_3470-t26_1-p1 or GSB_8227-t26_1-p1

82. Phosphatidylserine transport via ABC system (n-C14:0, periplasm)
   ATP [cytosol] + H2O [cytosol] + Phosphatidylserine (ditetradecanoyl, n-C14:0) [cytosol] => ADP [cytosol] + H+ [cytosol] + Phosphate [cytosol] + Phosphatidylserine (ditetradecanoyl, n-C14:0) [extracellular space]
   Genes: GSB_17132-t26_1-p1